Transport, extracellular in Homo sapiens
Subsystem of HCT_116_Zielinski_2017_core (PhysiCelldFBA/dfba_sbml_models), a genome-scale metabolic model of Homo sapiens. It holds 38 reactions and 52 genes.
The model file names no subsystems; reactions are grouped by the subsystem or pathway that their identifiers have in BiGG, VMH, KEGG or MetaCyc, so a group may be only a fragment of its pathway.

1. L-alanine reversible transport via proton symport (ALAt2r)
   L-Alanine [extracellular space] + H+ [extracellular space] ⇌ L-Alanine [cytosol] + H+ [cytosol]
   Genes: SLC36A1

2. L-arginine transport in via sodium symport (ARGt4)
   L-Arginine [extracellular space] + Sodium [extracellular space] ⇌ L-Arginine [cytosol] + Sodium [cytosol]
   Genes: SLC6A14

3. L-asparagine transport in via sodium symport (ASNt4)
   L-Asparagine [extracellular space] + Sodium [extracellular space] ⇌ L-Asparagine [cytosol] + Sodium [cytosol]
   Genes: SLC6A14 or SLC38A4 or SLC38A2 or SLC38A1

4. choline, sodium cotransport (CHOLt4)
   Choline [extracellular space] + Sodium [extracellular space] ⇌ Choline [cytosol] + Sodium [cytosol]
   Genes: SLC5A7

5. citrate transport via sodium symport (CITt4_2)
   Citrate [extracellular space] + 2 Sodium [extracellular space] ⇌ Citrate [cytosol] + 2 Sodium [cytosol]
   Genes: SLC13A2

6. CO2 transporter via diffusion (CO2t)
   CO2 [extracellular space] ⇌ CO2 [cytosol]

7. L-glutamine reversible transport via sodium symport (GLNt4)
   L-Glutamine [extracellular space] + Sodium [extracellular space] → L-Glutamine [cytosol] + Sodium [cytosol]
   Genes: SLC6A14 or SLC38A4 or SLC38A2 or SLC38A1

8. glycine reversible transport via proton symport (GLYt2r)
   Glycine [extracellular space] + H+ [extracellular space] ⇌ Glycine [cytosol] + H+ [cytosol]
   Genes: SLC36A1

9. glycine transport via sodium symport (GLYt4)
   Glycine [extracellular space] + Sodium [extracellular space] → Glycine [cytosol] + Sodium [cytosol]
   Genes: SLC6A14 or SLC38A4 or SLC38A2 or SLC38A1

10. H2O transport via diffusion (H2Ot)
   H2O [extracellular space] ⇌ H2O [cytosol]
   Genes: SLC5A1

11. L-isoleucine transport in via sodium symport (ILEt4)
   L-Isoleucine [extracellular space] + Sodium [extracellular space] → L-Isoleucine [cytosol] + Sodium [cytosol]
   Genes: SLC6A14

12. L-lactate reversible transport via proton symport (L_LACt2r)
   H+ [extracellular space] + L-Lactate [extracellular space] ⇌ H+ [cytosol] + L-Lactate [cytosol]
   Genes: SLC16A1 or SLC16A7 or SLC16A8 or SLC16A3

13. L-leucine transport in via sodium symport (LEUt4)
   L-Leucine [extracellular space] + Sodium [extracellular space] → L-Leucine [cytosol] + Sodium [cytosol]
   Genes: SLC6A14 or SLC3A2 or SLC38A4 or SLC38A1 or SLC7A1 or SLC7A2 or SLC7A3

14. L-lysine transport in via sodium symport (LYSt4)
   L-Lysine [extracellular space] + Sodium [extracellular space] → L-Lysine [cytosol] + Sodium [cytosol]
   Genes: SLC6A14 or SLC22A5

15. sodium transport (uniport) (NAt)
   Sodium [extracellular space] → Sodium [cytosol]
   Genes: SLC5A3 or SLC5A5 or SLC5A1

16. sodium proton antiporter (H:NA is 1:1) (NAt3_1)
   Sodium [cytosol] + H+ [extracellular space] ⇌ H+ [cytosol] + Sodium [extracellular space]
   Genes: SLC9A2 or SLC9A3 or SLC9A4 or SLC9A5 or SLC9A1

17. Na+-K+-Cl- cotransport (NH4+) (NKCC2t)
   2 Chloride [extracellular space] + Sodium [extracellular space] + Ammonium [extracellular space] ⇌ 2 Chloride [cytosol] + Sodium [cytosol] + Ammonium [cytosol]
   Genes: SLC12A1 or SLC12A2

18. K+-Cl- cotransport (KCCt)
   Chloride [extracellular space] + potassium [extracellular space] ⇌ Chloride [cytosol] + potassium [cytosol]
   Genes: SLC12A5 or SLC12A4 or SLC12A6 or SLC12A7

19. Na+-K+-Cl- cotransport (NKCCt)
   2 Chloride [extracellular space] + potassium [extracellular space] + Sodium [extracellular space] ⇌ 2 Chloride [cytosol] + potassium [cytosol] + Sodium [cytosol]
   Genes: SLC12A1 or SLC12A2

20. L-aspartate transport via Na, H symport and K antiport (ASPt6)
   potassium [cytosol] + L-Aspartate [extracellular space] + H+ [extracellular space] + 3 Sodium [extracellular space] → L-Aspartate [cytosol] + H+ [cytosol] + 3 Sodium [cytosol] + potassium [extracellular space]
   Genes: SLC1A1 or SLC1A2 or SLC1A3 or SLC1A6 or SLC1A7

21. Diffusion of aspartate into blood (ASPte)
   L-Aspartate [cytosol] → L-Aspartate [extracellular space]

22. Na+/K+ exchanging ATPase (NaKt), EC 3.6.3.9
   ATP [cytosol] + H2O [cytosol] + Sodium [cytosol] + potassium [extracellular space] → ADP [cytosol] + H+ [cytosol] + potassium [cytosol] + Phosphate [cytosol] + Sodium [extracellular space]
   Genes: (ATP1B1 and ATP1A3) or (ATP1A2 and ATP1B4) or (ATP1B3 and ATP1A1) or (ATP1B1 and ATP1A4) or (ATP1B2 and ATP1A3) or (ATP1B2 and ATP1A1) or (ATP1B2 and ATP1A2) or (ATP1B1 and ATP1A1) or (ATP1B4 and ATP1A1) or (ATP1A4 and ATP1B4) or (ATP1B1 and ATP1A2)

23. Glutamate transport via Na, H symport and K antiport (GLUt6)
   potassium [cytosol] + L-Glutamate [extracellular space] + H+ [extracellular space] + 3 Sodium [extracellular space] → L-Glutamate [cytosol] + H+ [cytosol] + 3 Sodium [cytosol] + potassium [extracellular space]
   Genes: SLC1A1 or SLC1A2 or SLC1A3 or SLC1A6 or SLC1A7

24. L-glutamate secretion via secretory vesicle (ATP driven) (GLUVESSEC), EC 3.6.3.21
   ATP [cytosol] + L-Glutamate [cytosol] + H2O [cytosol] → ADP [cytosol] + H+ [cytosol] + Phosphate [cytosol] + L-Glutamate [extracellular space]
   Genes: SLC17A6 or SLC17A7 or SLC17A8

25. o2 transport (diffusion) (O2t)
   O2 [extracellular space] ⇌ O2 [cytosol]

26. L-phenylalanine transport in via sodium symport (PHEt4)
   Sodium [extracellular space] + L-Phenylalanine [extracellular space] → Sodium [cytosol] + L-Phenylalanine [cytosol]
   Genes: SLC6A14 or SLC38A4 or SLC38A2 or SLC38A1 or SLC7A1 or SLC7A2 or SLC7A3

27. phosphate mitochondrial transport via proton symport (PIt2m_2)
   2 H+ [cytosol] + Phosphate [cytosol] ⇌ 2 H+ [mitochondrion] + Phosphate [mitochondrion]

28. phosphate transport in/out via Na+ symporter (PIt8)
   1.5 Sodium [extracellular space] + Phosphate [extracellular space] ⇌ 1.5 Sodium [cytosol] + Phosphate [cytosol]
   Genes: SLC20A1 or SLC20A2

29. L-proline reversible transport via proton symport (PROt2r)
   H+ [extracellular space] + L-Proline [extracellular space] ⇌ H+ [cytosol] + L-Proline [cytosol]
   Genes: SLC36A1

30. Na+/Proline-L symporter (PROt4)
   Sodium [extracellular space] + L-Proline [extracellular space] → Sodium [cytosol] + L-Proline [cytosol]
   Genes: SLC38A4 or SLC38A2 or SLC38A1

31. L-serine via sodium symport (SERt4)
   Sodium [extracellular space] + L-Serine [extracellular space] ⇌ Sodium [cytosol] + L-Serine [cytosol]
   Genes: SLC6A14 or SLC38A4 or SLC38A2 or SLC38A1

32. L-threonine  via sodium symport (THRt4)
   Sodium [extracellular space] + L-Threonine [extracellular space] → Sodium [cytosol] + L-Threonine [cytosol]
   Genes: SLC6A14 or SLC38A2 or SLC38A1

33. L-tryptophan transport in via sodium symport (TRPt4)
   Sodium [extracellular space] + L-Tryptophan [extracellular space] → Sodium [cytosol] + L-Tryptophan [cytosol]
   Genes: SLC6A14

34. L-tyrosine transport in via sodium symport (TYRt4)
   Sodium [extracellular space] + L-Tyrosine [extracellular space] → Sodium [cytosol] + L-Tyrosine [cytosol]
   Genes: SLC6A14

35. Urea transport via facilitate diffusion (UREAt)
   Urea [extracellular space] ⇌ Urea [cytosol]
   Genes: SLC14A1 or SLC14A2 or SLC5A5 or SLC5A1

36. L-valine transport in via sodium symport (VALt4)
   Sodium [extracellular space] + L-Valine [extracellular space] → Sodium [cytosol] + L-Valine [cytosol]
   Genes: SLC6A14

37. chloride transport via bicarbonate countertransport (2:1) (CLHCO3tex2)
   Bicarbonate [cytosol] + 2 Chloride [extracellular space] → 2 Chloride [cytosol] + Bicarbonate [extracellular space]
   Genes: SLC26A6 or SLC26A6 or SLC26A6

38. bicarbonate transport (Na/HCO3 cotransport) (HCO3_NAt)
   Bicarbonate [extracellular space] + Sodium [extracellular space] ⇌ Bicarbonate [cytosol] + Sodium [cytosol]
   Genes: SLC4A7

Genes: SLC36A1, SLC6A14, SLC38A4, SLC38A2, SLC38A1, SLC1A1, SLC1A2, SLC1A3, SLC1A6, SLC1A7, SLC5A7, SLC13A2, SLC26A6, SLC17A6, SLC17A7, SLC17A8, SLC5A1, SLC4A7, SLC12A5, SLC12A4, SLC12A6, SLC12A7, SLC16A1, SLC16A7, SLC16A8, SLC16A3, SLC3A2, SLC7A1, SLC7A2, SLC7A3, SLC22A5, SLC5A3, SLC5A5, SLC9A2, SLC9A3, SLC9A4, SLC9A5, SLC9A1, SLC12A1, SLC12A2, ATP1B1, ATP1A3, ATP1A2, ATP1B4, ATP1B3, ATP1A1, ATP1A4, ATP1B2, SLC20A1, SLC20A2, SLC14A1, SLC14A2